Cardiolipin Biosynthesis CL(10:0/16:0/i-20:0/23:0) (SMP0178355)

Organism: Homo sapiens
Category: Metabolite Pathway / Metabolic

Summary:
Cardiolipin (CL) is an important component of the inner mitochondrial membrane where it constitutes about 20% of the total lipid composition. It is essential for the optimal function of numerous enzymes that are involved in mitochondrial energy metabolism (Wikipedia). Cardiolipin biosynthesis occurs mainly in the mitochondria, but there also exists an alternative synthesis route for CDP-diacylglycerol that takes place in the endoplasmic reticulum. This second route may supplement this pathway. All membrane-localized enzymes are coloured dark green in the image. First, dihydroxyacetone phosphate (or glycerone phosphate) from glycolysis is used by the cytosolic enzyme glycerol-3-phosphate dehydrogenase [NAD(+)] to synthesize sn-glycerol 3-phosphate. Second, the mitochondrial outer membrane enzyme glycerol-3-phosphate acyltransferase esterifies an acyl-group to the sn-1 position of sn-glycerol 3-phosphate to form 1-acyl-sn-glycerol 3-phosphate (lysophosphatidic acid or LPA). Third, the enzyme 1-acyl-sn-glycerol-3-phosphate acyltransferase converts LPA into phosphatidic acid (PA or 1,2-diacyl-sn-glycerol 3-phosphate) by esterifying an acyl-group to the sn-2 position of the glycerol backbone. PA is then transferred to the inner mitochondrial membrane to continue cardiolipin synthesis. Fourth, magnesium-dependent phosphatidate cytidylyltransferase catalyzes the conversion of PA into CDP-diacylglycerol. Fifth, CDP-diacylglycerol--glycerol-3-phosphate 3-phosphatidyltransferase synthesizes phosphatidylglycerophosphate (PGP). Sixth, phosphatidylglycerophosphatase and protein-tyrosine phosphatase dephosphorylates PGP to form phosphatidylglycerol (PG). Last, cardiolipin synthase catalyzes the synthesis of cardiolipin by transferring a phosphatidyl group from a second CDP-diacylglycerol to PG. It requires a divalent metal cation cofactor.

References:
PMID 16678169, PMID 21173190, PMID 22409430, PMID 18238778, PMID 24549054, PMID 7772607, PMID 14702039, PMID 17974005